SRR9221990.asm1 (Gibbons-Lab/2021_microbiome_course_data): Transport, extracellular
Organism: an organism or community that the file does not name
49 reactions and 30 genes.
The model file names no subsystems; reactions are grouped by the subsystem or pathway that their identifiers have in BiGG, VMH, KEGG or MetaCyc, so a group may be only a fragment of its pathway.

- (R)-Propane-1,2-diol [cytosol] <-> (R)-Propane-1,2-diol [extracellular space]. Assumed Passive Diffusion into Extracellular Space, no gene assigned.
- L Arabinitol [extracellular space] <-> L Arabinitol [cytosol]. L arabinitol transport via passive diffusion, no gene assigned.
- 4-Aminobutanoate [extracellular space] + H+ [extracellular space] -> 4-Aminobutanoate [cytosol] + H+ [cytosol]. 4 aminobutyrate reversible transport in via proton symport, encoded by k141_230_8.
- Acetaldehyde [extracellular space] <-> Acetaldehyde [cytosol]. Acetaldehyde reversible transport, spontaneous (no gene).
- N-Acetyl-D-mannosamine [extracellular space] + Phosphoenolpyruvate [cytosol] -> N-Acetyl-D-mannosamine 6-phosphate [cytosol] + Pyruvate [cytosol]. N-acetyl-D-mannosamine transport via PTS, encoded by k141_126_43 or (k141_231_6 and k141_231_7).
- L-Alanine [extracellular space] + H+ [extracellular space] -> L-Alanine [cytosol] + H+ [cytosol]. L alanine reversible transport via proton symport, encoded by k141_134_11 or k141_230_8.
- L-Alanine [extracellular space] + Sodium [extracellular space] -> L-Alanine [cytosol] + Sodium [cytosol]. Alanine-Sodium symporter, encoded by k141_134_11 or k141_287_3.
- L-Arginine [extracellular space] + H+ [extracellular space] -> L-Arginine [cytosol] + H+ [cytosol]. L arganine reversible transport via proton symport, encoded by k141_230_8 or k141_287_3.
- L-Arginine [extracellular space] <-> L-Arginine [cytosol]. ARGtiDF, encoded by k141_287_3.
- Benzoate [extracellular space] <-> Benzoate [cytosol]. Benzoate transport (diffusion), spontaneous (no gene).
- ATP [cytosol] + 2 Calcium [cytosol] + H2O [cytosol] -> ADP [cytosol] + 2 Calcium [extracellular space] + H+ [extracellular space] + Phosphate [cytosol]. CAATPS, encoded by k141_177_49.
- Choline [extracellular space] + H+ [extracellular space] -> Choline [cytosol] + H+ [cytosol]. Choline transport via proton symport, encoded by k141_98_4.
- CO2 [extracellular space] <-> CO2 [cytosol]. CO2 transporter via diffusion, spontaneous (no gene).
- Cytidine [extracellular space] + Sodium [extracellular space] -> Cytidine [cytosol] + Sodium [cytosol]. Cytidine transport in via sodium symport, encoded by k141_269_1.
- Deoxyadenosine [extracellular space] + H+ [extracellular space] -> Deoxyadenosine [cytosol] + H+ [cytosol]. Deoxyadenosine transport in via proton symport, encoded by k141_269_1.
- Deoxycytidine [extracellular space] + H+ [extracellular space] -> Deoxycytidine [cytosol] + H+ [cytosol]. Deoxycytidine transport in via proton symport, encoded by k141_269_1.
- Deoxyguanosine [extracellular space] + H+ [extracellular space] -> Deoxyguanosine [cytosol] + H+ [cytosol]. Deoxyguanosine transport in via proton symport, encoded by k141_269_1.
- Deoxyinosine [extracellular space] + H+ [extracellular space] -> Deoxyinosine [cytosol] + H+ [cytosol]. Deoxyinosine transport in via proton symport, encoded by k141_269_1.
- ATP [cytosol] + Deoxyribose [extracellular space] + H2O [cytosol] -> ADP [cytosol] + Deoxyribose [cytosol] + H+ [cytosol] + Phosphate [cytosol]. Deoxyribose transport via ABC system, encoded by k141_48_9.
- Deoxyuridine [extracellular space] + H+ [extracellular space] -> Deoxyuridine [cytosol] + H+ [cytosol]. Deoxyuridine transport in via proton symport, encoded by k141_269_1.
- Fe2+ [extracellular space] -> Fe2+ [cytosol]. Iron  II  transport, encoded by k141_62_82 or k141_62_83.
- D-Fructose [extracellular space] + Phosphoenolpyruvate [cytosol] -> D-Fructose 6-phosphate [cytosol] + Pyruvate [cytosol]. Fructose transport via PEP:Pyr PTS (f6p generating), encoded by k141_227_15 or k141_254_19 or (k141_220_18 and k141_254_19) or (k141_220_21 and k141_227_15) or (k141_220_21 and k141_227_16) or (k141_220_20 and k141_227_15 and k141_227_18).
- L-Glutamine [extracellular space] + H+ [extracellular space] -> L-Glutamine [cytosol] + H+ [cytosol]. L glutamine reversible transport via proton symport, encoded by k141_230_8.
- D-Glyceraldehyde [extracellular space] <-> D-Glyceraldehyde [cytosol]. Glyceraldehyde facilitated diffusion, encoded by k141_322_8.
- Glycolate [extracellular space] <-> Glycolate [cytosol]. Glycolate transport via diffusion, no gene assigned.
- Glycerol [cytosol] <-> Glycerol [extracellular space]. Glycerol transport via channel, encoded by k141_322_8.
- Glycine [extracellular space] + H+ [extracellular space] -> Glycine [cytosol] + H+ [cytosol]. Glycine reversible transport via proton symport, encoded by k141_134_11 or k141_230_8.
- Guanine [extracellular space] + H+ [extracellular space] -> Guanine [cytosol] + H+ [cytosol]. Guanine reversible transport via proton symport, encoded by k141_269_8.
- H2O [extracellular space] <-> H2O [cytosol]. H2O transport via diffusion, encoded by k141_322_8 (can also be spontaneous).
- H+ [extracellular space] + Hypoxanthine [extracellular space] -> H+ [cytosol] + Hypoxanthine [cytosol]. Hypoxanthine reversible transport via proton symport, encoded by k141_269_8.
- H+ [extracellular space] + Potassium [extracellular space] -> H+ [cytosol] + Potassium [cytosol]. Potassium reversible transport  via proton symport, encoded by k141_62_34 or (k141_126_4 and k141_187_15) or (k141_187_15 and k141_62_34).
- H+ [extracellular space] + L-Lysine [extracellular space] -> H+ [cytosol] + L-Lysine [cytosol]. L lysine reversible transport via proton symport, encoded by k141_230_8.
- L-Lysine [extracellular space] <-> L-Lysine [cytosol]. LYStiDF, encoded by k141_230_8 or k141_287_3.
- ATP [cytosol] + H2O [cytosol] + Maltotetraose [extracellular space] -> ADP [cytosol] + H+ [cytosol] + Maltotetraose [cytosol] + Phosphate [cytosol]. Maltotetraose transport via ABC system (EC 3.6.3), encoded by k141_126_32.
- Methanol [extracellular space] <-> Methanol [cytosol]. Methanol diffusion, no gene assigned.
- H+ [extracellular space] + Sodium [cytosol] -> H+ [cytosol] + Sodium [extracellular space]. Sodium proton antiporter  HNA is 11, encoded by k141_190_2.
- Ammonium [extracellular space] <-> Ammonium [cytosol]. Ammonia reversible transport, encoded by k141_322_8 or k141_62_79.
- Octadecenoate (n-C18:1) [extracellular space] <-> Octadecenoate (n-C18:1) [cytosol]. Octadecenoate  n C181  transport in via uniport, no gene assigned.
- Phenylacetaldehyde [cytosol] <-> Phenylacetaldehyde [extracellular space]. Phenylacetaldehyde transport  extracellular, no gene assigned.
- H+ [extracellular space] + L-Proline [extracellular space] -> H+ [cytosol] + L-Proline [cytosol]. L proline reversible transport via proton symport, encoded by k141_129_53 or k141_220_23.
- H+ [extracellular space] + Spermidine [cytosol] -> H+ [cytosol] + Spermidine [extracellular space]. Spermidine transport in via proton antiport, no gene assigned.
- Sodium [extracellular space] + Thymidine [extracellular space] -> Sodium [cytosol] + Thymidine [cytosol]. Thymidine transport in via sodium symport, encoded by k141_269_1.
- H+ [extracellular space] + Uridine [extracellular space] -> H+ [cytosol] + Uridine [cytosol]. Uridine transport in via proton symport, encoded by k141_269_1.
- H+ [extracellular space] + Xanthosine [extracellular space] -> H+ [cytosol] + Xanthosine [cytosol]. Xanthosine transport in via proton symport, no gene assigned.
- D-Xylose [extracellular space] <-> D-Xylose [cytosol]. D xylose reversible transport, encoded by k141_105_19 or (k141_220_21 and k141_227_15).
- L-Homoserine [extracellular space] <-> L-Homoserine [cytosol]. Major Facilitator(MFS) TCDB:2.A.1.44.1, no gene assigned.
- Ornithine [extracellular space] <-> Ornithine [cytosol]. Ornithine transport via diffusion, encoded by k141_287_3.
- Ornithine [cytosol] + Putrescine [extracellular space] <-> Ornithine [extracellular space] + Putrescine [cytosol]. Putrescine/ornithine antiporter, encoded by k141_287_3.
- H+ [extracellular space] + Ornithine [extracellular space] -> H+ [cytosol] + Ornithine [cytosol]. Orntithine reversible transport in via proton symport, encoded by k141_230_8.